One subsystem of EMBL GEMs Mycoplasma hyopneumoniae J, a genome-scale metabolic model of Mycoplasma hyopneumoniae J: 57 reactions and 19 genes.
The model file names no subsystems; reactions are grouped by the subsystem or pathway that their identifiers have in BiGG, VMH, KEGG or MetaCyc, so a group may be only a fragment of its pathway.

reaction | equation | compartment | EC | gene rule | PMID
Adenylate kinase | AMP + ATP ⇌ 2 ADP | cytosol | 2.7.4.3 | MHJ_RS00940 [WP_011283965_1] | -
Adentylate kinase (ITP) | AMP + ITP ⇌ ADP + IDP | cytosol | - | - | -
CMP nucleosidase | CMP + H2O → Cytosine + Alpha-D-Ribose 5-phosphate | cytosol | 3.2.2.10 | - | -
Cytidylate kinase (CMP) | ATP + CMP ⇌ ADP + CDP | cytosol | 2.7.4.25 | cmk [WP_011283885_1] | -
Ribonucleoside-diphosphate reductase (CDP) | CDP + Reduced thioredoxin → DCDP + H2O + Oxidized thioredoxin | cytosol | 1.17.4.1 | MHJ_RS02045 [WP_011206231_1] or (nrdF [WP_014579695_1] and nrdE [WP_044284608_1]) | -
Cytidylate kinase (dCMP) | ATP + DCMP ⇌ ADP + DCDP | cytosol | 2.7.4.25 | cmk [WP_011283885_1] | -
Nucleoside-diphosphate kinase (ATP:dCDP) | ATP + DCDP ⇌ ADP + DCTP | cytosol | 2.7.4.6 | - | -
Deoxyadenylate kinase | ATP + DAMP ⇌ ADP + DADP | cytosol | 2.7.4.3 | MHJ_RS00940 [WP_011283965_1] | -
Deoxyguanylate kinase (dGMP:ATP) | ATP + DGMP ⇌ ADP + DGDP | cytosol | 2.7.4.8 | gmk [WP_011206066_1] | -
Nucleoside-diphosphate kinase (ATP:dGDP) | ATP + DGDP ⇌ ADP + DGTP | cytosol | 2.7.4.6 | - | -
GTP amine hydrolysis (spontaneous) | GTP + H+ + H2O → Ammonium + XTP | cytosol | - | none (spontaneous) | -
Nucleoside triphosphate pyrophosphorylase (xtp) | H2O + XTP → H+ + Diphosphate + Xanthosine 5'-phosphate | cytosol | 3.6.1.66 | - | -
5'-nucleotidase (XMP) | H2O + Xanthosine 5'-phosphate → Phosphate + Xanthosine | cytosol | 3.1.3.5 | MHJ_RS03340 [WP_044284726_1] | -
Purine-nucleoside phosphorylase (Xanthosine) | Phosphate + Xanthosine ⇌ Alpha-D-Ribose 1-phosphate + Xanthine | cytosol | 2.4.2.1 | MHJ_RS00415 [WP_011206134_1] | -
Purine-nucleoside phosphorylase (Adenosine) | Adenosine + Phosphate ⇌ Adenine + Alpha-D-Ribose 1-phosphate | cytosol | 2.4.2.1 | MHJ_RS00415 [WP_011206134_1] | -
Adenine phosphoribosyltransferase | Adenine + 5-Phospho-alpha-D-ribose 1-diphosphate → AMP + Diphosphate | cytosol | 2.4.2.8 | MHJ_RS00630 [WP_011206103_1] | -
Purine-nucleoside phosphorylase (Deoxyadenosine) | Deoxyadenosine + Phosphate ⇌ 2-Deoxy-D-ribose 1-phosphate + Adenine | cytosol | 2.4.2.1 | MHJ_RS00415 [WP_011206134_1] | -
Deoxyuridine phosphorylase | Deoxyuridine + Phosphate ⇌ 2-Deoxy-D-ribose 1-phosphate + Uracil | cytosol | 2.4.2.4 | MHJ_RS00415 [WP_011206134_1] | -
Purine-nucleoside phosphorylase (Deoxyguanosine) | Deoxyguanosine + Phosphate ⇌ 2-Deoxy-D-ribose 1-phosphate + Guanine | cytosol | 2.4.2.4 | MHJ_RS00415 [WP_011206134_1] | -
Purine-nucleoside phosphorylase (Deoxyinosine) | Deoxyinosine + Phosphate ⇌ 2-Deoxy-D-ribose 1-phosphate + Hypoxanthine | cytosol | 2.4.2.4 | MHJ_RS00415 [WP_011206134_1] | -
Thymidine phosphorylase | Phosphate + Thymidine ⇌ 2-Deoxy-D-ribose 1-phosphate + Thymine | cytosol | 2.4.2.4 | MHJ_RS00410 [WP_011283896_1] | -
Hypoxanthine phosphoribosyltransferase (Hypoxanthine) | Hypoxanthine + 5-Phospho-alpha-D-ribose 1-diphosphate → IMP + Diphosphate | cytosol | 2.4.2.8 | hpt [WP_011205955_1] | -
Purine-nucleoside phosphorylase (Inosine) | Inosine + Phosphate ⇌ Hypoxanthine + Alpha-D-Ribose 1-phosphate | cytosol | 2.4.2.15 | MHJ_RS00415 [WP_011206134_1] | -
Purine-nucleoside phosphorylase (Guanosine) | Guanosine + Phosphate ⇌ Guanine + Alpha-D-Ribose 1-phosphate | cytosol | 2.4.2.15 | MHJ_RS00415 [WP_011206134_1] | -
Guanine phosphoribosyltransferase | Guanine + 5-Phospho-alpha-D-ribose 1-diphosphate → GMP + Diphosphate | cytosol | 2.4.2.8 | hpt [WP_011205955_1] or MHJ_RS00630 [WP_011206103_1] | -
Guanylate kinase (GMP:ATP) | ATP + GMP ⇌ ADP + GDP | cytosol | 2.7.4.8 | gmk [WP_011206066_1] | -
5'-nucleotidase (GMP) | GMP + H2O → Guanosine + Phosphate | cytosol | 3.1.3.5 | MHJ_RS03340 [WP_044284726_1] | -
Uracil phosphoribosyltransferase | 5-Phospho-alpha-D-ribose 1-diphosphate + Uracil → Diphosphate + UMP | cytosol | 2.4.2.9 | upp [WP_011206376_1] | -
5'-nucleotidase (UMP) | H2O + UMP → Phosphate + Uridine | cytosol | 3.1.3.5 | MHJ_RS03340 [WP_044284726_1] | -
Uridine kinase  ATPUridine | ATP + Uridine → ADP + H+ + UMP | cytosol | 2.7.1.48 | - | -
UMP kinase | ATP + UMP ⇌ ADP + UDP | cytosol | 2.7.4.4 | pyrH [WP_011206385_1] or cmk [WP_011283885_1] | -
Inosine hydrolase | H2O + Inosine → Hypoxanthine + D-Ribose | cytosol | 3.2.2.8 | - | -
Nucleoside-diphosphate kinase (ATP:GDP) | ATP + GDP ⇌ ADP + GTP | cytosol | 2.7.4.6 | - | -
Nucleoside-diphosphate kinase (ATP:UDP) | ATP + UDP ⇌ ADP + UTP | cytosol | 2.7.4.6 | - | -
Nicotinate-nucleotide adenylyltransferase | ATP + H+ + Nicotinate D-ribonucleotide ⇌ Deamino-NAD+ + Diphosphate | cytosol | 2.7.7.18 | MHJ_RS02530 [WP_011284227_1] | -
5'-nucleotidase (dCMP) | DCMP + H2O → Deoxycytidine + Phosphate | cytosol | 3.1.3.89 | MHJ_RS03340 [WP_044284726_1] | -
Deoxycytidine deaminase | Deoxycytidine + H+ + H2O → Deoxyuridine + Ammonium | cytosol | 3.5.4.5 | cdd [WP_011283952_1] | -
Deoxyuridine kinase (ATP:Deoxyuridine) | ATP + Deoxyuridine → ADP + DUMP + H+ | cytosol | 2.7.1.21 | MHJ_RS03235 [WP_011206458_1] | -
5'-nucleotidase (dUMP) | DUMP + H2O → Deoxyuridine + Phosphate | cytosol | 3.1.3.89 | MHJ_RS03340 [WP_044284726_1] | -
Thymidylate synthase | DUMP + 5,10-Methylenetetrahydrofolate → 7,8-Dihydrofolate + DTMP | cytosol | 2.1.1.45 | MHJ_RS01630 [WP_011284077_1] | -
DTMP kinase | ATP + DTMP ⇌ ADP + DTDP | cytosol | 2.7.4.9 | tmk [WP_011205958_1] | -
Nucleoside-diphosphate kinase (ATP:dTDP) | ATP + DTDP ⇌ ADP + DTTP | cytosol | 2.7.4.6 | - | -
5'-nucleotidase (dTMP) | DTMP + H2O → Phosphate + Thymidine | cytosol | 3.1.3.89 | MHJ_RS03340 [WP_044284726_1] | -
Thymidine kinase (ATP:thymidine) | ATP + Thymidine → ADP + DTMP + H+ | cytosol | 2.7.1.21 | MHJ_RS03235 [WP_011206458_1] | -
Uridylate kinase (dUMP) | ATP + DUMP ⇌ ADP + DUDP | cytosol | 2.7.4.9 | tmk [WP_011205958_1] or pyrH [WP_011206385_1] or cmk [WP_011283885_1] | -
5'-nucleotidase (CMP) | CMP + H2O → Cytidine + Phosphate | cytosol | 3.1.3.91 | MHJ_RS03340 [WP_044284726_1] | -
Cytidine deaminase | Cytidine + H+ + H2O → Ammonium + Uridine | cytosol | 3.5.4.5 | cdd [WP_011283952_1] | -
5'-nucleotidase (dAMP) | DAMP + H2O → Deoxyadenosine + Phosphate | cytosol | 3.1.3.89 | MHJ_RS03340 [WP_044284726_1] | -
Deoxyadenosine deaminase | Deoxyadenosine + H+ + H2O → Deoxyinosine + Ammonium | cytosol | 3.5.4.4 | - | -
5'-nucleotidase (AMP) | AMP + H2O → Adenosine + Phosphate | cytosol | 3.1.3.5 | MHJ_RS03340 [WP_044284726_1] | -
5'-nucleotidase (dGMP) | DGMP + H2O → Deoxyguanosine + Phosphate | cytosol | 3.1.3.89 | MHJ_RS03340 [WP_044284726_1] | -
Nucleoside-triphosphatase (ITP) | H2O + ITP → H+ + IDP + Phosphate | cytosol | 3.6.1.5 | rsgA [WP_011283948_1] | -
Nucleoside-triphosphatase (GTP) | GTP + H2O → GDP + H+ + Phosphate | cytosol | 3.6.5.6 | rsgA [WP_011283948_1] | -
Nucleoside-triphosphatase (CTP) | CTP + H2O → CDP + H+ + Phosphate | cytosol | 3.6.1.5 | rsgA [WP_011283948_1] | -
Ribonucleoside-diphosphate reductase (ADP) | ADP + Reduced thioredoxin → DADP + H2O + Oxidized thioredoxin | cytosol | 1.17.4.1 | MHJ_RS02045 [WP_011206231_1] | -
Ribonucleoside-diphosphate reductase (GDP) | GDP + Reduced thioredoxin → DGDP + H2O + Oxidized thioredoxin | cytosol | 1.17.4.1 | MHJ_RS02045 [WP_011206231_1] or (nrdF [WP_014579695_1] and nrdE [WP_044284608_1]) | -
Ribonucleoside-diphosphate reductase (UDP) | Reduced thioredoxin + UDP → DUDP + H2O + Oxidized thioredoxin | cytosol | 1.17.4.1 | MHJ_RS02045 [WP_011206231_1] | -

Subsystem: Nucleotide Salvage Pathway